One subsystem of Path2Models BMID000000141131, a genome-scale metabolic model of Mahella australiensis (strain DSM 15567 / CIP 107919 / 50-1 BON): 10 reactions and 12 genes.
The model assigns no subsystems; reactions are grouped by the KEGG pathway of their KEGG reaction, so a group may be only a fragment of its pathway. Arrows are two-way because the pipeline did not curate directions.

reaction | equation | compartment | EC | gene rule | PMID
L-Glutamate:ammonia ligase (ADP-forming) | H(+) + L-glutamine zwitterion + ADP + phosphate ⇌ NH4(+) + ATP + L-glutamate | intracellular | 6.3.1.2 | Mahau_1705 or MetaCyc_GH33_1748_MONOMER | -
L-Glutamate:NADP+ oxidoreductase (transaminating) | H(+) + 2-oxoglutarate + L-glutamine zwitterion + NADPH ⇌ NADP(+) + 2 L-glutamate | intracellular | 1.4.1.13 | Mahau_2246 or Mahau_0316 or Mahau_0662 or Mahau_1935 or MetaCyc_GH33_1749_MONOMER or MetaCyc_GH33_1752_MONOMER or MetaCyc_GH33_1753_MONOMER | -
L-glutamate:NAD+ oxidoreductase (transaminating) | H(+) + NADH(2-) + 2-oxoglutarate + L-glutamine zwitterion ⇌ NAD(+) + 2 L-glutamate | intracellular | 1.4.1.14 | Mahau_2246 or Mahau_0316 or Mahau_0662 or Mahau_1935 | -
L-glutamate:NAD+ oxidoreductase (deaminating) | H2O + NAD(+) + L-glutamate ⇌ H(+) + NADH(2-) + NH4(+) + 2-oxoglutarate | intracellular | 1.4.1.2, 1.4.1.3, 1.4.1.4 | Mahau_0316 or Mahau_0662 or Mahau_2246 | -
L-Glutamate:NADP+ oxidoreductase (deaminating) | H2O + NADP(+) + L-glutamate ⇌ H(+) + NH4(+) + 2-oxoglutarate + NADPH | intracellular | 1.4.1.13, 1.4.1.2, 1.4.1.3, 1.4.1.4 | Mahau_0316 or Mahau_0662 or Mahau_2246 or MetaCyc_GH33_324_MONOMER or MetaCyc_GH33_1749_MONOMER or MetaCyc_GH33_1752_MONOMER or MetaCyc_GH33_1753_MONOMER | -
NIRBD-RXN.c | 5 H(+) + 3 NADH(2-) + nitrite ⇌ NH4(+) + 2 H2O + 3 NAD(+) | intracellular | 1.6.6.-, 1.7.1.4 | Mahau_0108 | -
Nitrite reductase (NAD(P)H) | 5 H(+) + nitrite + 3 NADPH ⇌ NH4(+) + 2 H2O + 3 NADP(+) | intracellular | 1.7.1.4 | Mahau_0108 | -
Ammonia:ferredoxin oxidoreductase | 7 H(+) + nitrite + 6 reduced ferredoxin ⇌ NH4(+) + 6 oxidized ferredoxin + 2 H2O | intracellular | 1.7.7.1 | Mahau_0108 | -
ammonia:ferricytochrome-c oxidoreductase | 6 H(+) + nitrite + 6 ferrocytochrome c ⇌ NH4(+) + 2 H2O + 6 ferricytochrome c | intracellular | 1.7.2.2 | Mahau_0108 | -
Carbon-dioxide:ammonia ligase (ADP-forming,carbamate-phosphorylating) | 3 H(+) + carbamoyl phosphate(2-) + 2 ADP + phosphate ⇌ CO(2) + NH4(+) + H2O + 2 ATP | intracellular | 6.3.4.16 | MetaCyc_GH33_1459_MONOMER | -

Subsystem: Nitrogen metabolism